One subsystem of Generic genome-scale metabolic model of Homo sapiens (QuantitativeBiology/ai-hackathon-humangem), a genome-scale metabolic model of Homo sapiens: 437 reactions and 70 genes (part 3 of 3).

reaction | equation | compartment | EC | gene rule | PMID
ELOVL fatty acid elongase (3-oxo-docosa-7,10,13,16,19-all-cis-pentaenoyl-CoA) | 3-oxo-docosa-7,10,13,16,19-all-cis-pentaenoyl-CoA + H+ + NADPH <-> 3(S)-hydroxy-docosa-7,10,13,16,19-all-cis-pentaenoyl-CoA + NADP+ | endoplasmic reticulum | 6.2.1.24 | ELOVL1 | 10970790
ELOVL fatty acid elongase | 3(S)-hydroxy-docosa-7,10,13,16,19-all-cis-pentaenoyl-CoA <-> 2-trans-7,10,13,16,19-all-cis-docosahexaenoyl-CoA + H2O | endoplasmic reticulum | 1.2.1.48 | ELOVL1 | 10970790
ELOVL fatty acid elongase (2-trans-7,10,13,16,19-all-cis-docosahexaenoyl-CoA) | 2-trans-7,10,13,16,19-all-cis-docosahexaenoyl-CoA + H+ + NADPH <-> (7Z,10Z,13Z,16Z,19Z)-docosapentaenoyl-CoA + NADP+ | endoplasmic reticulum | 1.14.11.18 | ELOVL1 | 10970790
3-hydroxyacyl-CoA dehydrogenase ((7Z,10Z,13Z,16Z,19Z)-docosapentaenoyl-CoA) | (7Z,10Z,13Z,16Z,19Z)-docosapentaenoyl-CoA + H+ + malonyl-CoA -> 3-oxo-all-cis-6,9,12,15,18-tetracosapentaenoyl-CoA + CO2 + CoA | endoplasmic reticulum | 1.1.1.35 | ELOVL5 or ELOVL1 or ELOVL6 or ELOVL2 | 10970790
ELOVL fatty acid elongase (3-oxo-all-cis-6,9,12,15,18-tetracosapentaenoyl-CoA) | 3-oxo-all-cis-6,9,12,15,18-tetracosapentaenoyl-CoA + H+ + NADPH <-> 3(S)-hydroxy-tetracosa-9,12,15,18,21-all-cis-pentaenoyl-CoA + NADP+ | endoplasmic reticulum | 1.3.3.6 | ELOVL1 | 10970790
ELOVL fatty acid elongase | 3(S)-hydroxy-tetracosa-9,12,15,18,21-all-cis-pentaenoyl-CoA <-> 2-trans-9,12,15,18,21-all-cis-tetracosahexaenoyl-CoA + H2O | endoplasmic reticulum | 4.2.1.17 | ELOVL1 | 10970790
ELOVL fatty acid elongase (2-trans-9,12,15,18,21-all-cis-tetracosahexaenoyl-CoA) | 2-trans-9,12,15,18,21-all-cis-tetracosahexaenoyl-CoA + H+ + NADPH <-> (9Z,12Z,15Z,18Z,21Z)-tetracosapentaenoyl-CoA + NADP+ | endoplasmic reticulum | 2.3.1.199 | ELOVL1 | 10970790
(4Z,7Z,10Z,13Z,16Z,19Z)-docosahexaenoyl-CoA reduction | (4Z,7Z,10Z,13Z,16Z,19Z)-docosahexaenoyl-CoA + 3 H+ + NADPH <-> (7Z,10Z,13Z,16Z)-docosatetraenoyl-CoA + NADP+ | cytosol | - | - | 10970790
ELOVL fatty acid elongase ((7Z,10Z,13Z,16Z)-docosatetraenoyl-CoA) | (7Z,10Z,13Z,16Z)-docosatetraenoyl-CoA + malonyl-CoA -> 3-oxo-all-cis-6,9,12,15,18-tetracosapentaenoyl-CoA + CO2 + CoA + H+ | cytosol | 2.3.1.199 | ELOVL5 or ELOVL4 or ELOVL6 or ELOVL2 | 10970790
ELOVL fatty acid elongase ((4Z,7Z,10Z,13Z,16Z,19Z)-docosahexaenoyl-CoA) | (4Z,7Z,10Z,13Z,16Z,19Z)-docosahexaenoyl-CoA + 3 H+ + NADPH <-> (7Z,10Z,13Z,16Z)-docosatetraenoyl-CoA + NADP+ | endoplasmic reticulum | 2.3.1.199 | ELOVL1 | 10970790
ELOVL fatty acid elongase ((7Z,10Z,13Z,16Z)...) | (7Z,10Z,13Z,16Z)-docosatetraenoyl-CoA + malonyl-CoA -> 3-oxo-all-cis-6,9,12,15,18-tetracosapentaenoyl-CoA + CO2 + CoA + H+ | endoplasmic reticulum | 1.1.1.50 | ELOVL5 or ELOVL1 or ELOVL6 or ELOVL2 | 10970790
3beta-hydroxy-Delta(5)-steroid dehydrogenase (arachidonyl-CoA) | arachidonoyl-CoA + H+ + malonyl-CoA -> 3-oxo-docosa-7,10,13,16-all-cis-tetraenoyl-CoA + CO2 + CoA | endoplasmic reticulum | 1.1.1.145 | ELOVL5 or ELOVL1 or ELOVL6 or ELOVL2 | 10970790
ELOVL fatty acid elongase (3-oxo-docosa-7,10,13,16-all-cis-tetraenoyl-CoA) | 3-oxo-docosa-7,10,13,16-all-cis-tetraenoyl-CoA + H+ + NADPH <-> 3(S)-hydroxy-docosa-7,10,13,16-all-cis-tetraenoyl-CoA + NADP+ | endoplasmic reticulum | 2.3.1.199 | ELOVL1 | 10970790
ELOVL fatty acid elongase | 3(S)-hydroxy-docosa-7,10,13,16-all-cis-tetraenoyl-CoA <-> (2E,7Z,10Z,13Z,16Z)-docosapentaenoyl-CoA + H2O | endoplasmic reticulum | 2.3.1.199 | ELOVL1 | 10970790
ELOVL fatty acid elongase (linoleoyl-CoA) | H+ + linoleoyl-CoA + malonyl-CoA -> 3-oxoeicosa-cis,cis-11,14-dienoyl-CoA + CO2 + CoA | endoplasmic reticulum | 2.3.1.199 | ELOVL5 or ELOVL1 or ELOVL6 or ELOVL2 | 10970790
ELOVL fatty acid elongase (3-oxoeicosa-cis,cis-11,14-dienoyl-CoA) | 3-oxoeicosa-cis,cis-11,14-dienoyl-CoA + H+ + NADPH <-> (3S)-hydroxy-eicosa-cis,cis-11,14-dienoyl-CoA + NADP+ | endoplasmic reticulum | 2.3.1.199 | ELOVL1 | 10970790
ELOVL fatty acid elongase ((3S)-hydroxy-eicosa-cis,cis-11,14-dienoyl-CoA) | (3S)-hydroxy-eicosa-cis,cis-11,14-dienoyl-CoA <-> H2O + trans,cis,cis-2,11,14-eicosatrienoyl-CoA | endoplasmic reticulum | 2.3.1.199 | ELOVL1 | 10970790
ELOVL fatty acid elongase (trans,cis,cis-2,11,14-eicosatrienoyl-CoA) | H+ + NADPH + trans,cis,cis-2,11,14-eicosatrienoyl-CoA <-> (11Z,14Z)-eicosadienoyl-CoA + NADP+ | endoplasmic reticulum | 2.3.1.199 | ELOVL1 | 10970790
enoyl-CoA hydratase | 3alpha,7alpha,12alpha-trihydroxy-5beta-cholest-24-enoyl-CoA + H2O <-> 24(R),25(R)-varanoyl-CoA | peroxisome | 4.2.1.17 | EHHADH | 10709654
3-hydroxyacyl-CoA dehydrogenase | NAD+ + 24(R),25(R)-varanoyl-CoA <-> 3alpha,7alpha,12alpha-trihydroxy-5beta-24-oxocholestanoyl-CoA + H+ + NADH | peroxisome | 1.1.1.35 | EHHADH or HSD17B4 | 10709654
3-hydroxyacyl-CoA dehydrogenase | NAD+ + 24(R),25(R)-varanoyl-CoA <-> 3alpha,7alpha,12alpha-trihydroxy-5beta-24-oxocholestanoyl-CoA + H+ + NADH | cytosol | 1.1.1.35 | - | 10709654
acyl-CoA oxidase | FAD + cis-6-dodecenoyl-CoA -> FADH2 + trans,cis-lauro-2,6-dienoyl-CoA | peroxisome | 1.3.3.6 | ACOX3 or ACOX1 or ACOX2 | 11356164, 7775433
acyl-CoA oxidase | 4-cis-decenoyl-CoA + O2 -> H2O2 + 2-trans-4-cis-decadienoyl-CoA | mitochondria | 1.3.3.6 | ACOX1 | 11356164, 7775433
Reduction (C10:2->C10:1), Mitochondrial | H+ + NADPH + 2-trans-4-cis-decadienoyl-CoA -> NADP+ + trans-3-decenoyl-CoA | mitochondria | 1.3.1.124 | DECR1 | 7818482
transport of 2-methylcrotonoyl-CoA into cytosol | tiglyl-CoA [mitochondria] <-> tiglyl-CoA [cytosol] | several | - | DBI | 20511713, 11859412, 16908521, 8001684
transport of (R)-3-hydroxybutanoyl-CoA into cytosol | (R)-3-hydroxybutanoyl-CoA [mitochondria] <-> (R)-3-hydroxybutanoyl-CoA [cytosol] | several | - | DBI | 20511713, 11859412, 16908521, 8001684
Transport of Decanoate (N-C10:0) into the E.R. by Diffusion | decanoic acid [cytosol] <-> decanoic acid [endoplasmic reticulum] | several | - | - | 20086080, 16829065, 19801636, 10446294
Fatty Acid Omega Oxidation (Mc10->W-Ohmc10), Endoplasmatic Reticulum | decanoic acid + H+ + NADPH + O2 -> H2O + NADP+ + 10-hydroxydecanoic acid | endoplasmic reticulum | 1.14.14.- | CYP4F2 and CYP4F3 | 8596483
Transport of W-Hydroxydecanoic Acid by Diffusion | 10-hydroxydecanoic acid [endoplasmic reticulum] <-> 10-hydroxydecanoic acid [cytosol] | several | - | - | 10331655, 11478366
Fatty Acid Omega Oxidation (W-Ohmc10->Dc10) | H2O + 2 NAD+ + 10-hydroxydecanoic acid -> 3 H+ + 2 NADH + sebacic acid | cytosol | - | ALDH3A2 and ADH5 | -
Activation of Sebacic Acidd | ATP + CoA + sebacic acid -> AMP + PPi + sebacoyl-CoA | cytosol | - | - | 16103133
Transport of Sebacic Acid into Cytosol (Diffusion) | sebacic acid [peroxisome] <-> sebacic acid [cytosol] | several | - | PXMP2 | 20086080, 16829065, 19801636, 10446294, 19352492
Absorption Or Uptake of 13-Docosenoic Acid into Cells | ATP [cytosol] + cis-erucic acid [extracellular] + CoA [cytosol] -> AMP [cytosol] + PPi [cytosol] + 13-docosenoyl-CoA [cytosol] | several | - | SLC27A5 or SLC27A6 or SLC27A1 or SLC27A2 or SLC27A3 or SLC27A4 | 16868315, 17901542, 16357361, 17495600
Transport of Docosanoic Acid by Diffusion | behenic acid [cytosol] <-> behenic acid [endoplasmic reticulum] | several | - | - | 10331655, 11478365
Fatty Acid Omega Oxidation by Hydroxylases (C22->C22Dc), Endoplasmatic Reticulum | behenic acid + 2 H+ + 3 NADPH + 3 O2 -> 4 H2O + 3 NADP+ + docosanedioic acid | endoplasmic reticulum | 1.14.14.- | CYP4F2 and CYP4F3 | 15716582, 19783438
Transport of Docosanedioic Acid by Diffusion | docosanedioic acid [endoplasmic reticulum] <-> docosanedioic acid [cytosol] | several | - | - | 10331655, 11478366
Excretion of Docosanedioic Acid | docosanedioic acid [cytosol] <-> docosanedioic acid [extracellular] | several | - | - | 15716582
Fatty Acid Omega Oxidation (C22->W-Ohc22), Endoplasmatic Reticulum | behenic acid + H+ + NADPH + O2 -> H2O + NADP+ + 22-hydroxydocosanoic acid | endoplasmic reticulum | 1.14.14.- | CYP4F2 and CYP4F3 | 15716582, 19783438
Transport of W-Hydroxydocosanoic Acid by Diffusion | 22-hydroxydocosanoic acid [endoplasmic reticulum] <-> 22-hydroxydocosanoic acid [cytosol] | several | - | - | 10331655, 11478366
Fatty Acid Omega Oxidation (W-Ohc22->C22Dc) | H2O + 2 NAD+ + 22-hydroxydocosanoic acid -> 3 H+ + 2 NADH + docosanedioic acid | cytosol | - | ALDH3A2 and ADH5 | 15716582
Fatty Acid Beta Oxidation (C10:1->C8:0), Peroxisomal | (2E)-decenoyl-CoA + CoA + H2O + NAD+ -> acetyl-CoA + H+ + NADH + octanoyl-CoA | peroxisome | - | ACAA1 and EHHADH and HSD17B4 | 20558530
Fatty Acid Beta Xoidation (C12:1->C10), Peroxisomal | (2E)-dodecenoyl-CoA + CoA + H2O + NAD+ -> acetyl-CoA + decanoyl-CoA + H+ + NADH | peroxisome | - | ACAA1 and EHHADH and HSD17B4 | 10709653, 11296696, 11330072, 16766224
Fatty Acid Beta Oxidation (C16->C14), Mitochondrial | CoA + FAD + H2O + NAD+ + palmitoyl-CoA -> acetyl-CoA + FADH2 + H+ + myristoyl-CoA + NADH | mitochondria | - | ACADVL and HADHA and HADHB | 20195903, 20490924, 17143551
Beta Oxidation of Long Chain Fatty Acid | 6 CoA + 6 FAD + 6 H2O + myristoyl-CoA + 6 NAD+ -> 7 acetyl-CoA + 6 FADH2 + 6 H+ + 6 NADH | mitochondria | 1.3.8.7 | ACADM or ACADS | 2565344
trans-tetradec-2-enoyl-CoA reductase | myristoyl-CoA + NADP+ <-> (2E)-tetradecenoyl-CoA + H+ + NADPH | mitochondria | 1.3.1.38 | MECR | 12654921
Fatty Acid Beta Oxidation (C14->C12), Mitochondrial | CoA + FAD + H2O + myristoyl-CoA + NAD+ -> acetyl-CoA + FADH2 + H+ + lauroyl-CoA + NADH | mitochondria | - | ACADVL and HADHA and HADHB | 20195903, 20490924, 17143551
trans-dodec-2-enoyl-CoA reductase | lauroyl-CoA + NADP+ <-> (2E)-dodecenoyl-CoA + H+ + NADPH | mitochondria | 1.3.1.38 | MECR | 12654921
Fatty Acid Beta Oxidation (C12->C10), Mitochondrial | CoA + FAD + H2O + lauroyl-CoA + NAD+ -> acetyl-CoA + decanoyl-CoA + FADH2 + H+ + NADH | mitochondria | - | ACADM and ECHS1 and HADH and ACAA2 | 20195903, 20490924, 17143551
trans-dec-2-enoyl-CoA reductase | decanoyl-CoA + NADP+ <-> (2E)-decenoyl-CoA + H+ + NADPH | mitochondria | 1.3.1.38 | MECR | 12654921
Fatty Acid Beta Oxidation (C12->Ohc12), Mitochondrial | FAD + H2O + lauroyl-CoA -> (S)-3-hydroxydodecanoyl-CoA + FADH2 | mitochondria | - | ACADM and ECHS1 | 1730577
diazepam binding inhibitor, acyl-CoA binding protein | (S)-3-hydroxydodecanoyl-CoA [mitochondria] <-> (S)-3-hydroxydodecanoyl-CoA [cytosol] | several | - | DBI | 20511713, 11859412, 16908521, 8001684
Fatty Acid Beta Oxidation (C14->C14Oh), Mitochondrial | FAD + H2O + myristoyl-CoA -> (S)-3-hydroxytetradecanoyl-CoA + FADH2 | mitochondria | - | ACADVL and HADHA | 11427448
diazepam binding inhibitor, acyl-CoA binding protein | (S)-3-hydroxytetradecanoyl-CoA [mitochondria] <-> (S)-3-hydroxytetradecanoyl-CoA [cytosol] | several | - | DBI | 20511713, 11859412, 16908521, 8001684
Fatty Acid Beta Oxidation (C16->C16Oh), Mitochondrial | FAD + H2O + palmitoyl-CoA -> FADH2 + 3-hydroxyhexadecanoyl-CoA | mitochondria | - | ACADVL and HADHA | 9510849, 10657369
Transport of 3-Hydroxyhexadecanoylcoa from Mitochondria into the Cytosol | 3-hydroxyhexadecanoyl-CoA [mitochondria] <-> 3-hydroxyhexadecanoyl-CoA [cytosol] | several | - | DBI | 20511713, 11859412, 16908521, 8001684
Fatty Acid Omega Oxidation (C16->W-Ohc16), Endoplasmatic Reticulum | H+ + NADPH + O2 + palmitate -> 16-hydroxyhexadecanoic acid + H2O + NADP+ | endoplasmic reticulum | 1.14.14.- | CYP4F2 and CYP4F3 | 4703570, 9827430, 15060085
Transport of W-Hydroxypalmitic Acid by Diffusion | 16-hydroxyhexadecanoic acid [endoplasmic reticulum] <-> 16-hydroxyhexadecanoic acid [cytosol] | several | - | - | 10331655, 11478366
Fatty Acid Omega Oxidation (W-Ohc16->C16Dc) | 16-hydroxyhexadecanoic acid + H2O + 2 NAD+ -> 3 H+ + 2 NADH + Hexadecanediocacid | cytosol | - | ALDH3A2 and ADH5 | 15060085, 4062873
Transport of Hexadecanedioc Acid by Diffusion | Hexadecanediocacid [cytosol] <-> Hexadecanediocacid [endoplasmic reticulum] | several | - | - | 10331655, 11478366
Fatty Acid Activation (C16Dc), Endoplasmatic Reticulum | ATP + CoA + Hexadecanediocacid -> AMP + PPi + hexadecanedioyl-CoA | endoplasmic reticulum | 6.2.1.3 | ACSL5 | 15060085, 4062873
Transport of Hexadecanedioyl Coa | hexadecanedioyl-CoA [endoplasmic reticulum] <-> hexadecanedioyl-CoA [cytosol] | several | - | DBI | 20511713, 11859412, 16908521, 8001684
Transport of Hexadecanedioyl Coa | hexadecanedioyl-CoA [endoplasmic reticulum] -> hexadecanedioyl-CoA [peroxisome] | several | - | DBI | 20511713, 11859412, 16908521, 8001684
Fatty Acid Beta Oxidation (C16Dc->C14Dc), Peroxisomal | CoA + FAD + H2O + NAD+ + hexadecanedioyl-CoA -> acetyl-CoA + FADH2 + H+ + NADH + tetradecanedioyl-CoA | peroxisome | - | ACAA1 and EHHADH and HSD17B4 and ACOX1 | 15060085, 9827430
Fatty Acid Beta Oxidation (C14Dc->C12Dc), Peroxisomal | CoA + FAD + H2O + NAD+ + tetradecanedioyl-CoA -> acetyl-CoA + FADH2 + H+ + NADH + dodecanedioyl-CoA | peroxisome | - | ACAA1 and EHHADH and HSD17B4 and ACOX1 | 15060085, 9827430, 12651823
Thioesterification of dodecanedioyl-CoA for Release into Cytosol | H2O + dodecanedioyl-CoA -> CoA + H+ + dodecanedioic acid | peroxisome | 3.1.2.- | ACOT8 | 15007068, 18538142, 16141203
Transport of dodecanedioic acid by Diffusion | dodecanedioic acid [peroxisome] <-> dodecanedioic acid [cytosol] | several | - | PXMP2 | 20086080, 16829065, 19801636, 10446294, 19352492
Activation of dodecanedioic acid | ATP + CoA + dodecanedioic acid -> AMP + PPi + dodecanedioyl-CoA | cytosol | - | - | 16103133
Fatty Acid Beta Oxidation (C12Dc->C10Dc), Peroxisomal | CoA + FAD + H2O + NAD+ + dodecanedioyl-CoA -> acetyl-CoA + FADH2 + H+ + NADH + sebacoyl-CoA | peroxisome | - | ACAA1 and EHHADH and HSD17B4 and ACOX1 | 15060085, 9827430, 20543534
Fatty Acid Beta Oxidation (C10Dc->C8Dc) | CoA + FAD + H2O + NAD+ + sebacoyl-CoA -> acetyl-CoA + FADH2 + H+ + NADH + suberyl-CoA | peroxisome | - | ACAA1 and EHHADH and HSD17B4 and ACOX1 | 15060085, 9827430
Fatty Acid Beta Oxidation (C8Dc->C6Dc), Peroxisomal | CoA + FAD + H2O + NAD+ + suberyl-CoA -> acetyl-CoA + FADH2 + H+ + NADH + adipoyl-CoA | peroxisome | - | ACAA1 and EHHADH and HSD17B4 and ACOX1 | 15060085, 9827430
Production of Adipoyl Carnitine | L-carnitine + adipoyl-CoA <-> CoA + Adipoyl Carnitine | peroxisome | 2.3.1.137 | CROT | 15060085, 18264800, 20560540
Thioesterification of adipoyl-CoA for Release into Cytosol | H2O + adipoyl-CoA -> CoA + H+ + adipic acid | peroxisome | 3.1.2.- | ACOT8 | 15007068, 18538142, 16141203
Transport into Cytosol (Diffusion) | adipic acid [peroxisome] <-> adipic acid [cytosol] | several | - | PXMP2 | 20086080, 16829065, 19801636, 10446294, 19352492
Activation of adipic acid for Formation of Adipoyl Carnitine | ATP + CoA + adipic acid -> AMP + PPi + adipoyl-CoA | cytosol | - | - | 16103133
Fatty Acid Beta Oxidation (C6Dc->C4Dc), Peroxisomal | CoA + FAD + H2O + NAD+ + adipoyl-CoA -> acetyl-CoA + FADH2 + H+ + NADH + succinyl-CoA | peroxisome | - | (ACOX1 or ACOX3) and (EHHADH or HSD17B4) and (ACAA1 or SCP2) | 15060085, 9827430
Production of Succinyl Carnitine | L-carnitine + succinyl-CoA <-> CoA + Succinyl Carnitine | peroxisome | 2.3.1.137 | CROT | 15060085, 18264800, 20560540
thioesterification of succinyl-CoA for release into cytosol | H2O + succinyl-CoA -> CoA + H+ + succinate | peroxisome | 3.1.2.- | ACOT8 or ACOT4 | 15007068, 18538142, 16141203
Formation of 3-Hydroxy-Adipoyl Coa | FAD + H2O + adipoyl-CoA -> FADH2 + 3-hydroxy-adipoyl-CoA | peroxisome | 1.3.3.6, 4.2.1.17 | (EHHADH and ACOX1) or (ECH1 and ACOX1) | 2739576
Formation of 3-Hydroxy-Adipate | H2O + 3-hydroxy-adipoyl-CoA -> CoA + H+ + 3-Hydroxy-Adipate | peroxisome | - | - | 2739576
Thioesterification of suberyl-CoA for Release into Cytosol | H2O + suberyl-CoA -> CoA + H+ + suberic acid | peroxisome | 3.1.2.- | ACOT8 | 15007068, 18538142, 16141203
Transport of suberic acid into Cytosol (Diffusion) | suberic acid [peroxisome] <-> suberic acid [cytosol] | several | - | PXMP2 | 20086080, 16829065, 19801636, 10446294, 19352492
Activation of suberic acid for Formation of Suberyl Carnitine | ATP + CoA + suberic acid -> AMP + PPi + suberyl-CoA | cytosol | - | - | 16103133
Production of Suberyl Carnitine | L-carnitine + suberyl-CoA <-> CoA + Suberyl Carnitine | peroxisome | 2.3.1.137 | CROT | 15060085, 18264800, 20560540
Formation of 3-Hydoxy-Suberyl Coa | FAD + H2O + suberyl-CoA -> FADH2 + 3-hydoxy-suberyl-CoA | peroxisome | 1.3.3.6, 4.2.1.17 | (ACOX1 or ACOX3) and (EHHADH or HSD17B4) | -
Formation of 3-hydoxy-suberic acid | H2O + 3-hydoxy-suberyl-CoA -> CoA + H+ + 3-hydoxy-suberic acid | peroxisome | - | - | -
Production of Sebacoyl Carnitine | L-carnitine + sebacoyl-CoA <-> CoA + Sebacoyl Carnitine | peroxisome | 2.3.1.137 | CROT | 15060085, 18264800, 20560540
Thioesterification of Sebacoylcoa for Release into Cytosol | H2O + sebacoyl-CoA -> CoA + H+ + sebacic acid | peroxisome | 3.1.2.- | ACOT8 | 15007068, 18538142, 16141203
Formation of 3-Hydroxy-Sebacoyl Coa | FAD + H2O + sebacoyl-CoA -> FADH2 + 3-hydroxy-sebacoyl-CoA | peroxisome | 1.3.3.6, 4.2.1.17 | (EHHADH and ACOX1) or (ECH1 and ACOX1) | 8295400, 14708889, 1444166
Formation of 3-hydroxy-sebacic acid | H2O + 3-hydroxy-sebacoyl-CoA -> CoA + H+ + 3-hydroxy-sebacic acid | peroxisome | - | - | 8295400, 14708889, 1444166
Production of Dodecanedioyl Carnitine | L-carnitine + dodecanedioyl-CoA <-> CoA + Dodecanedioyl Carnitine | peroxisome | 2.3.1.137 | CROT | 15060085, 18264800, 20560540
Fatty Acid Beta Oxidation (C17->C15), Mitochondrial | CoA + FAD + H2O + heptadecanoyl-CoA + NAD+ -> acetyl-CoA + FADH2 + H+ + NADH + pentadecanoyl-CoA | mitochondria | - | ACADVL and HADHA and HADHB | 18391478
Beta Oxidation of Long Chain Fatty Acid (Odd Chain) | 6 CoA + 6 FAD + 6 H2O + 6 NAD+ + pentadecanoyl-CoA -> 6 acetyl-CoA + 6 FADH2 + 6 H+ + 6 NADH + propanoyl-CoA | mitochondria | 1.3.8.7 | ACADM or ACADS | 2565344
Fatty Acid Beta Oxidation (C15->C13), Mitochondrial | CoA + FAD + H2O + NAD+ + pentadecanoyl-CoA -> acetyl-CoA + FADH2 + H+ + NADH + tridecanoyl-CoA | mitochondria | - | ACADVL and HADHA and HADHB | 18391478
Fatty Acid Beta Oxidation (C13->C11), Mitochondrial | CoA + FAD + H2O + NAD+ + tridecanoyl-CoA -> acetyl-CoA + FADH2 + H+ + NADH + undecanoyl-CoA | mitochondria | - | ACADVL and HADHA and HADHB | 18391478
Fatty Acid Beta Oxidation (C11->C9), Mitochondrial | CoA + FAD + H2O + NAD+ + undecanoyl-CoA -> acetyl-CoA + FADH2 + H+ + NADH + nonanoyl-CoA | mitochondria | - | ACADM and ECHS1 and HADH and ACAA2 | 18391478
Fatty Acid Beta Oxidation (C9->C7), Mitochondrial | CoA + FAD + H2O + NAD+ + nonanoyl-CoA -> acetyl-CoA + FADH2 + H+ + heptanoyl-CoA + NADH | mitochondria | - | ACADM and ECHS1 and HADH and ACAA2 | 18391478
Fatty Acid Beta Oxidation (C7->C5), Mitochondrial | CoA + FAD + H2O + heptanoyl-CoA + NAD+ -> acetyl-CoA + FADH2 + H+ + NADH + pentanoyl-CoA | mitochondria | - | ACADM and ECHS1 and HADH and ACAA2 | 18391478
Fatty Acid Beta Oxidation (C5->C3), Mitochondrial | CoA + FAD + H2O + NAD+ + pentanoyl-CoA -> acetyl-CoA + FADH2 + H+ + NADH + propanoyl-CoA | mitochondria | - | ACADS and ECHS1 and HADH and ACAA2 | 10200137
Fatty Acid Beta Oxidation (C22:5->C22:6), Mitochondrial | (4Z,7Z,10Z,13Z,16Z)-docosapentaenoyl-CoA + FAD -> FADH2 + 2,4,7,10,13,16-docosahexenoyl-CoA | mitochondria | 1.3.8.- | ACADVL | 17374501
Fatty Acid Beta Oxidation (C22:6->C22:5), Mitochondrial | H+ + NADPH + 2,4,7,10,13,16-docosahexenoyl-CoA -> NADP+ + 3,7,10,13,16-docosapentenoyl-CoA | mitochondria | 1.3.1.124 | DECR1 | 7818482
Isomerization (C22:5), Mitochondrial | 3,7,10,13,16-docosapentenoyl-CoA -> (2E,7Z,10Z,13Z,16Z)-docosapentaenoyl-CoA | mitochondria | 5.3.3.8 | ECI1 | 15351645
Fatty Acid Beta Oxidation (C22:5->C20:4), Mitochondrial | (2E,7Z,10Z,13Z,16Z)-docosapentaenoyl-CoA + CoA + H2O + NAD+ -> acetyl-CoA + arachidonoyl-CoA + H+ + NADH | mitochondria | - | HADHA and HADHB | 20195903, 20490924, 17143551
Fatty Acid Beta Oxidation (C22:6->C22:7), Mitochondrial | (4Z,7Z,10Z,13Z,16Z,19Z)-docosahexaenoyl-CoA + FAD -> FADH2 + 2,4,7,10,13,16,19-docosaheptenoyl-CoA | mitochondria | 1.3.8.- | ACADVL | 17374501
Fatty Acid Beta Oxidation (C22:7->C22:6), Mitochondrial | H+ + NADPH + 2,4,7,10,13,16,19-docosaheptenoyl-CoA -> NADP+ + 3,7,10,13,16,19-docosahexenoyl-CoA | mitochondria | 1.3.1.124 | DECR1 | 7818482
Isomerization (C22:6), Mitochondrial | 3,7,10,13,16,19-docosahexenoyl-CoA -> 2,7,10,13,16,19-docosahexenoyl-CoA | mitochondria | 5.3.3.8 | ECI1 | 15351645
Fatty Acid Beta Oxidation (C22:6->C20:5), Mitochondrial | CoA + H2O + NAD+ + 2,7,10,13,16,19-docosahexenoyl-CoA -> (5Z,8Z,11Z,14Z,17Z)-eicosapentaenoyl-CoA + acetyl-CoA + H+ + NADH | mitochondria | - | ACADVL and HADHA and HADHB | 20195903, 20490924, 17143551
Fatty Acid Beta Oxidation (C24:1->C22:1), Peroxisomal | (15Z)-tetracosenoyl-CoA + CoA + FAD + H2O + NAD+ -> acetyl-CoA + FADH2 + H+ + NADH + 13-docosenoyl-CoA | peroxisome | - | ACAA1 and EHHADH and HSD17B4 and ACOX1 | 20626744
Fatty Acid Beta Oxidation (C22:1->C20:1), Peroxisomal | CoA + FAD + H2O + NAD+ + 13-docosenoyl-CoA -> acetyl-CoA + FADH2 + H+ + NADH + 11-eicosenoyl-CoA | peroxisome | - | ACAA1 and EHHADH and HSD17B4 and ACOX1 | 20626744
Fatty Acid Beta Xoidation (C20:1->C18:1), Peroxisomal | CoA + FAD + H2O + NAD+ + 11-eicosenoyl-CoA -> acetyl-CoA + FADH2 + H+ + NADH + 9-octadecenoyl-CoA | peroxisome | - | ACAA1 and EHHADH and HSD17B4 and ACOX1 | 20626744, 3821403
Fatty Acid Beta Xoidation (C18:1->C16:1), Peroxisomal | CoA + FAD + H2O + NAD+ + 9-octadecenoyl-CoA -> 7-hexadecenoyl-CoA + acetyl-CoA + FADH2 + H+ + NADH | peroxisome | - | ACAA1 and EHHADH and HSD17B4 and ACOX1 | 10709653, 11296696, 11330072, 16766224, 3821403
Fatty Acid Beta Xoidation (C16:1->C14:1), Peroxisomal | 7-hexadecenoyl-CoA + CoA + FAD + H2O + NAD+ -> 5-tetradecenoyl-CoA + acetyl-CoA + FADH2 + H+ + NADH | peroxisome | - | ACAA1 and EHHADH and HSD17B4 and ACOX1 | 10709653, 11296696, 11330072, 16766224
Fatty Acid Beta Xoidation (C14:1->C12:1), Peroxisomal | 5-tetradecenoyl-CoA + CoA + FAD + H2O + NAD+ -> (3Z)-dodecenoyl-CoA + acetyl-CoA + FADH2 + H+ + NADH | peroxisome | - | ACAA1 and EHHADH and HSD17B4 and ACOX1 | 10709653, 11296696, 11330072, 16766224
Fatty Acid Beta Oxidation (C5->C5Oh), Mitochondrial | 3-methylcrotonyl-CoA + H2O -> 3-hydroxyisovaleryl-CoA | mitochondria | 4.2.1.- | AUH | 8582058
Transport of 3-Hydroxyisovalerylcoa from Mitochondria into the Cytosol | 3-hydroxyisovaleryl-CoA [mitochondria] <-> 3-hydroxyisovaleryl-CoA [cytosol] | several | - | DBI | 20511713, 11859412, 16908521, 8001684
Fatty Acid Beta Oxidation (C9Br->C7Br), Mitochondrial | CoA + FAD + H2O + NAD+ + 4,8-dimethylnonanoyl-CoA -> acetyl-CoA + FADH2 + H+ + NADH + 2,6-dimethylheptanoyl-CoA | mitochondria | - | ACADM | 9469587, 9714723, 11591435
Fatty Acid Beta Oxidation Trans (C18:2->C16:2), Mitochondrial | (6Z,9Z)-octadecadienoyl-CoA + CoA + FAD + H2O + NAD+ -> acetyl-CoA + FADH2 + H+ + NADH + trans7,10-hexadecadienoyl-CoA | mitochondria | - | ACADVL and HADHA and HADHB | 20195903, 20490924, 17143551
Fatty Acid Beta Oxidation (C16:2->C16:2Oh), Mitochondrial | FAD + H2O + trans7,10-hexadecadienoyl-CoA -> FADH2 + 3-hydroxy trans7,10-hexadecadienoyl-CoA | mitochondria | - | ACADVL and HADHA | 21281499
diazepam binding inhibitor, acyl-CoA binding protein | 3-hydroxy trans7,10-hexadecadienoyl-CoA [mitochondria] <-> 3-hydroxy trans7,10-hexadecadienoyl-CoA [cytosol] | several | - | DBI | 20511713, 11859412, 16908521, 8001684
Fatty Acid Beta Oxidation Trans (C16:2->C14:2), Mitochondrial | CoA + FAD + H2O + NAD+ + trans7,10-hexadecadienoyl-CoA -> acetyl-CoA + FADH2 + H+ + NADH + trans5,8tetradecadienoyl-CoA | mitochondria | - | ACADVL and HADHA and HADHB | 20195903, 20490924, 17143551
Fatty Acid Beta Oxidation (C14:2->C14:2Oh), Mitochondrial | FAD + H2O + trans5,8tetradecadienoyl-CoA -> FADH2 + 3-hydroxy trans5,8tetradecadienoyl-CoA | mitochondria | - | ACADVL and HADHA | 21281499
diazepam binding inhibitor, acyl-CoA binding protein | 3-hydroxy trans5,8tetradecadienoyl-CoA [mitochondria] <-> 3-hydroxy trans5,8tetradecadienoyl-CoA [cytosol] | several | - | DBI | 20511713, 11859412, 16908521, 8001684
Fatty Acid Beta Oxidation Trans (C14:2->C12:2), Mitochondrial | CoA + FAD + H2O + NAD+ + trans5,8tetradecadienoyl-CoA -> acetyl-CoA + FADH2 + H+ + NADH + trans3,6dodecadienoyl-CoA | mitochondria | - | ACADVL and HADHA and HADHB | 20195903, 20490924, 17143551
Isomerization Trans (C12:2), Mitochondrial | trans3,6dodecadienoyl-CoA -> trans2,6dodecadienoyl-CoA | mitochondria | 5.3.3.8 | ECI1 | 15351645
Fatty Acid Beta Oxidation Trans (C12:2->C10:1), Mitochondrial | CoA + H2O + NAD+ + trans2,6dodecadienoyl-CoA -> acetyl-CoA + H+ + NADH + trans4decenoyl-CoA | mitochondria | - | ECHS1 and HADH and ACAA2 | 20195903, 20490924, 17143551
Fatty Acid Beta Oxidation Trans (C10:1->C10:2), Mitochondrial | FAD + trans4decenoyl-CoA -> FADH2 + cis2trans4decadienoyl-CoA | mitochondria | 1.3.8.7 | ACADM | 15337167
Fatty Acid Beta Oxidation Trans (C10:2->C10:1), Mitochondrial | H+ + NADPH + cis2trans4decadienoyl-CoA -> NADP+ + trans-3-decenoyl-CoA | mitochondria | 1.3.1.124 | DECR1 | 7818482
Hydrolysis of Trans7, 10-Hexadecadienoylcoa to 7Z, 10Z-Hexadecadienoic Acid | H2O + trans7,10-hexadecadienoyl-CoA -> CoA + H+ + 7Z,10Z-hexadecadienoic acid | mitochondria | 3.1.2.2 | ACOT7 or ACOT8 or ACOT13 or ACOT2 | 11755680
transport of glutaryl-CoA from mitochondria into cytosol | glutaryl-CoA [mitochondria] <-> glutaryl-CoA [cytosol] | several | - | DBI | 20511713, 11859412, 16908521, 8001684
transport of (S)-3-hydroxydecanoyl-CoA from mitochondria into the cytosol | (S)-hydroxydecanoyl-CoA [mitochondria] <-> (S)-hydroxydecanoyl-CoA [cytosol] | several | - | DBI | 20511713, 11859412, 16908521, 8001684
transport of isovaleryl-CoA from mitochondria into cytosol | isovaleryl-CoA [mitochondria] -> isovaleryl-CoA [cytosol] | several | - | DBI | 20511713, 11859412, 16908521, 8001684
Uptake of Vaccenic Acid | ATP [cytosol] + cis-vaccenic acid [extracellular] + CoA [cytosol] -> AMP [cytosol] + PPi [cytosol] + 11-octadecenoyl-CoA [cytosol] | several | - | SLC27A5 or SLC27A6 or SLC27A1 or SLC27A2 or SLC27A3 or SLC27A4 | 16868315, 17901542, 16357361, 17495600
Activation of Succinate | ATP + CoA + succinate -> AMP + PPi + succinyl-CoA | cytosol | - | - | 16103133
Hydrolysis of tetradecadienoyl-CoA to Cis-5, 8-Tetradecadienoic Acid | H2O + tetradecadienoyl-CoA -> CoA + H+ + cia-5,8, tetradecadienoic acid | cytosol | 3.1.2.2 | - | -
hydrolysis of fatty acyl-CoA (14:1) | H2O + tetradecenoyl-CoA (N-C14:1) -> (9E)-tetradecenoic acid + CoA + H+ | cytosol | 3.1.2.2 | ACOT1 | -
Hexanoyl-CoA hydrolase | H2O + hexanoyl-CoA -> CoA + H+ + hexanoic acid | cytosol | 3.1.2.2 | ACOT12 | 8371066
Formation of 5-Hydroxy-Hexanoate | H+ + hexanoic acid + NADPH + O2 -> H2O + NADP+ + 5-hydroxyhexanoic acid | cytosol | - | - | 8371066
Formation of 7-Hydroxy-Octanoate | H+ + NADPH + O2 + octanoic acid -> H2O + NADP+ + 7-Hydroxy-Octanoate | cytosol | - | - | 8799296, 2094705
Formation of Ethylmalonyl Coa | butyryl-CoA + CO2 -> H+ + ethylmalonyl-CoA | cytosol | - | - | 500826, 8283379, 22133302, 8725270
Formation of ethylmalonic acid | H2O + ethylmalonyl-CoA -> CoA + H+ + ethylmalonic acid | cytosol | - | - | 500826, 8283379, 22133302, 8725270
Formation of Methyl-Succinyl Coa | ethylmalonyl-CoA -> methyl-succinyl-CoA | cytosol | 1.1.1.27 | - | 8799296, 2094705
Formation of Methyl-Succinate | H2O + methyl-succinyl-CoA -> CoA + H+ + Methyl-Succinate | cytosol | - | - | 8799296, 2094705
Dehydrogenation of Heptadecanoyl Coa | FAD + heptadecanoyl-CoA -> FADH2 + trans-delta-2-heptadecanoyl-CoA | mitochondria | 1.3.8.8 | ACADL | -
Hydrolysis of Heptadecenoyl Coa | H2O + trans-delta-2-heptadecanoyl-CoA -> CoA + H+ + trans-delta-2-heptadecanoic acid | mitochondria | 3.1.2.2 | ACOT7 or ACOT8 or ACOT13 or ACOT2 | 11755680
acyl-CoA thioesterase (trans,cis,cis-2,11,14...) | H2O + trans,cis,cis-2,11,14-eicosatrienoyl-CoA -> CoA + H+ + trans,cis,cis-2,11,14-eicosatrienoic acid | cytosol | 3.1.2.2 | ACOT7 or ACOT13 or ACOT11 or ACOT1 | 11755680

Subsystem: Fatty acid oxidation